Sulfur metabolism in Mycoplasmoides pneumoniae 85084
Subsystem of 1263762.3 (emmamglass/PATHGENN), a genome-scale metabolic model of Mycoplasmoides pneumoniae 85084. It holds 3 reactions and 2 genes.
The model file names no subsystems; reactions are grouped by the subsystem or pathway that their identifiers have in BiGG, VMH, KEGG or MetaCyc, so a group may be only a fragment of its pathway.
The model names genes by KEGG entries, such as mpn:MPN140. These are probably homologs, not this organism's own genes.

- H2O + 3-phosphoadenylylsulfate -> Phosphate + APS in the cytosol. 3'-Phospho-5'-Adenylyl Sulfate 3'-Phosphohydrolase (EC 3.1.3.7), encoded by mpn:MPN140 or mpn:MPN549.
- Sulfite + FAD + AMP + H+ -> APS + FADH2 in the cytosol. Amp,Sulfite:Acceptor Oxidoreductase (Adenosine-5'-Phosphosulfate-Forming) (EC 1.8.99.2), no gene assigned.
- AMP + H+ + Sulfite + Oxidized glutathione -> 2 GSH + APS in the cytosol. Amp,Sulfite:Glutathione-Disulfide Oxidoreductase (Adenosine-5'-Phosphosulfate-Forming) (EC 1.8.4.9), no gene assigned.

Genes: mpn:MPN140, mpn:MPN549